B_fragilis_enterotoxigenic (behzadk/ParaGEM): Glycolysis / Gluconeogenesis
Organism: an organism or community that the file does not name
18 reactions and 27 genes.
The model file names no subsystems; reactions are grouped by the subsystem or pathway that their identifiers have in BiGG, VMH, KEGG or MetaCyc, so a group may be only a fragment of its pathway.

- Ethanol + NADP+ <-> Acetaldehyde + H+ + NADPH in the cytosol. Alcohol dehydrogenase (ethanol, NADP) (EC 1.1.1.1, 1.1.1.184, 1.1.1.2), encoded by ATCC43860_00899.
- D-Glycerate 2-phosphate <-> H2O + Phosphoenolpyruvate in the cytosol. Enolase (EC 4.2.1.11), encoded by ATCC43860_01055.
- ADP + H+ + Phosphoenolpyruvate -> ATP + Pyruvate in the cytosol. Pyruvate kinase (EC 2.7.1.40), encoded by ATCC43860_01241 or ATCC43860_01638.
- NAD+ + Dihydrolipolprotein -> H+ + NADH + Lipoylprotein in the cytosol. Glycine-cleavage complex (EC 1.8.1.4), encoded by ATCC43860_00596.
- D-Glycerate 2-phosphate <-> 3-Phospho-D-glycerate in the cytosol. Phosphoglycerate mutase (EC 5.4.2.12), encoded by ATCC43860_00311 or ATCC43860_01569 or ATCC43860_02686 or ATCC43860_04042.
- 3-Phospho-D-glycerate + ATP <-> 3-Phospho-D-glyceroyl phosphate + ADP in the cytosol. Phosphoglycerate kinase (EC 2.7.2.3), encoded by ATCC43860_01586.
- Glyceraldehyde 3-phosphate + NAD+ + Phosphate <-> 3-Phospho-D-glyceroyl phosphate + H+ + NADH in the cytosol. Glyceraldehyde-3-phosphate dehydrogenase (EC 1.2.1.59), encoded by ATCC43860_03559. Closed in the default model.
- D-Fructose 1,6-bisphosphate <-> Dihydroxyacetone phosphate + Glyceraldehyde 3-phosphate in the cytosol. Fructose-bisphosphate aldolase (EC 4.1.2.13), encoded by ATCC43860_01568 or ATCC43860_01616.
- Dihydroxyacetone phosphate <-> Glyceraldehyde 3-phosphate in the cytosol. Triose-phosphate isomerase (EC 5.3.1.1), encoded by ATCC43860_01586 or ATCC43860_02401.
- D-Fructose 1,6-bisphosphate + H2O -> D-Fructose 6-phosphate + Phosphate in the cytosol. Fructose-bisphosphatase (EC 3.1.3.11), encoded by ATCC43860_02460.
- ATP + D-Fructose 6-phosphate -> ADP + D-Fructose 1,6-bisphosphate + H+ in the cytosol. Phosphofructokinase (EC 2.7.1.11), encoded by ATCC43860_01640 or ATCC43860_02030.
- D-Fructose 6-phosphate + Diphosphate -> D-Fructose 1,6-bisphosphate + H+ + Phosphate in the cytosol. Phosphofructokinase (ppi-dependent (EC 2.7.1.90), encoded by ATCC43860_01413.
- D-Glucose 6-phosphate <-> D-Fructose 6-phosphate in the cytosol. Glucose-6-phosphate isomerase (EC 5.3.1.9), encoded by ATCC43860_01923.
- D-Glucose 6-phosphate + H2O -> D-Glucose + Phosphate in the cytosol. Glucose-6-phosphate phosphatase (EC 3.1.3.9), encoded by ATCC43860_00877 or ATCC43860_01656.
- ATP + D-Glucose -> ADP + D-Glucose 6-phosphate + H+ in the cytosol. Hexokinase (D-glucose:ATP) (EC 2.7.1.2), encoded by ATCC43860_00200 or ATCC43860_03731.
- Glycogen + Phosphate -> D-Glucose 1-phosphate in the cytosol. Glycogen phosphorylase, encoded by ATCC43860_00045 or ATCC43860_03528.
- ATP + D-Glucose 1-phosphate + H+ -> ADPglucose + Diphosphate in the cytosol. Glucose-1-phosphate adenylyltransferase (EC 2.7.7.27), no gene assigned.
- ADPglucose -> ADP + Glycogen + H+ in the cytosol. Glycogen synthase (ADPGlc) (EC 2.4.1.21), encoded by ATCC43860_01219 or ATCC43860_03524.